Glycerolipid metabolism - Methylomonas sp. EFPC3
KEGG pathway meec00561
Organism: Methylomonas sp. EFPC3 (Prokaryotes > Bacteria > other Gammaproteobacteria > Methylomonas)
The steps and any description are KEGG's general ones. This genome's genes are matched to them by orthology.
Only part of this genome's gene assignments is listed here.
Class: Metabolism > Lipid metabolism

[Reactions]
  Acyl phosphate + sn-Glycerol 3-phosphate => 1-Acyl-sn-glycerol 3-phosphate. Acyl phosphate + sn-Glycerol 3-phosphate <=> 1-Acyl-sn-glycerol 3-phosphate + Orthophosphate (R12241, EC 2.3.1.275). Catalysed by acyl phosphate:glycerol-3-phosphate acyltransferase: plsY (PL263_11755).
  Glycerone => Glycerone phosphate. Phosphoenolpyruvate + Glycerone <=> Pyruvate + Glycerone phosphate (R01012, EC 2.7.1.121). Catalysed by phosphoenolpyruvate---glycerone phosphotransferase subunit DhaK: dhaK (PL263_02705); phosphoenolpyruvate---glycerone phosphotransferase subunit DhaL: dhaL (PL263_02700).
  D-Glycerate => 2-Phospho-D-glycerate. D-Glycerate + ATP <=> 2-Phospho-D-glycerate + ADP (R08572, EC 2.7.1.165). Catalysed by glycerate 2-kinase: PL263_03875.
  Acyl-[acyl-carrier protein] => Acyl phosphate. Acyl-[acyl-carrier protein] + Orthophosphate <=> Acyl phosphate + Acyl-carrier protein (R12240, EC 2.3.1.274). Catalysed by phosphate acyltransferase: plsX (PL263_08630).
